Path2Models BMID000000141510: Peptidoglycan biosynthesis
Organism: Yersinia pestis (strain Pestoides F)
14 reactions and 11 genes.
The model assigns no subsystems; reactions are grouped by the KEGG pathway of their KEGG reaction, so a group may be only a fragment of its pathway. Arrows are two-way because the pipeline did not curate directions.

1. UDP-N-acetylmuramoyl-L-alanyl-D-glutamyl-meso-2,6-diaminoheptanedioate:D-alanyl-D-alanine ligase(ADP-forming) (MNXR5251_i), EC 6.3.2.10, 6.3.2.15
   H(+) + UDP-N-acetylmuramoyl-L-alanyl-D-glutamyl-6-carboxy-L-lysyl-D-alanyl-D-alanine + ADP + phosphate <-> UDP-N-acetylmuramoyl-L-alanyl-D-gamma-glutamyl-meso-2,6-diaminoheptanedioate(4-) + ATP + D-alanyl-D-alanine  (intracellular)
   Genes: YPDSF_3091

2. D-alanine:D-alanine ligase (ADP-forming) (MNXR614_i), EC 6.3.2.4
   H(+) + D-alanyl-D-alanine + ADP + phosphate <-> 2 D-alanine zwitterion + ATP  (intracellular)
   Genes: YPDSF_3085

3. UDP-N-acetylmuramoyl-L-alanyl-D-glutamyl-L-lysine:alanyl-D-alanine ligase (ADP-forming) (MNXR56012_i), EC 6.3.2.10
   H(+) + ADP + UDP-N-acetyl-alpha-D-muramoyl-L-alanyl-gamma-D-glutamyl-L-lysyl-D-alanyl-D-alanine + phosphate <-> ATP + D-alanyl-D-alanine + UDP-N-acetylmuramoyl-L-alanyl-D-gamma-glutamyl-L-lysine(3-)  (intracellular)
   Genes: YPDSF_3091

4. UDP-N-acetylmuramoyl-L-alanyl-D-glutamate:(L)-meso-2,6-diaminoheptanedioate gamma-ligase (ADP-forming) (MNXR5186_i), EC 6.3.2.13
   H(+) + UDP-N-acetylmuramoyl-L-alanyl-D-gamma-glutamyl-meso-2,6-diaminoheptanedioate(4-) + ADP + phosphate <-> ATP + meso-2,6-diaminopimelic acid dizwitterion + UDP-N-acetylmuramoyl-L-alanyl-D-glutamate(4-)  (intracellular)
   Genes: YPDSF_3092

5. UDP-N-acetylmuramoyl-L-alanine:D-glutamate ligase(ADP-forming) (MNXR5205_i), EC 6.3.2.9
   H(+) + ADP + phosphate + UDP-N-acetylmuramoyl-L-alanyl-D-glutamate(4-) <-> UDP-N-acetylmuramoyl-L-alaninate(3-) + ATP + D-glutamate  (intracellular)
   Genes: YPDSF_3089

6. UDP-N-acetylmuramate:L-alanine ligase (ADP-forming) (MNXR55986_i), EC 6.3.2.8
   H(+) + UDP-N-acetylmuramoyl-L-alaninate(3-) + ADP + phosphate <-> ATP + L-alanine zwitterion + UDP-N-acetyl-alpha-D-muramate  (intracellular)
   Genes: YPDSF_3086

7. UDP-N-acetylmuramate:NADP+ oxidoreductase (MNXR56251_i), EC 1.1.1.158
   H(+) + NADH(2-) + UDP-N-acetyl-3-O-(1-carboxylatovinyl)-alpha-D-glucosamine <-> UDP-N-acetyl-alpha-D-muramate + NAD(+)  (intracellular)
   Genes: YPDSF_3381

8. UDP-N-acetylmuramate:NADP+ oxidoreductase (MNXR55988_i), EC 1.1.1.158
   H(+) + UDP-N-acetyl-3-O-(1-carboxylatovinyl)-alpha-D-glucosamine + NADPH <-> NADP(+) + UDP-N-acetyl-alpha-D-muramate  (intracellular)
   Genes: YPDSF_3381

9. undecaprenyl-diphosphate phosphohydrolase (MNXR56541_i), EC 3.6.1.27
   H2O + Undecaprenyl diphosphate <-> H(+) + ditrans,octacis-undecaprenyl phosphate + phosphate  (intracellular)
   Genes: YPDSF_0433 or YPDSF_2372

10. UDPMurAc(oyl-L-Ala-D-gamma-Glu-L-Lys-D-Ala-D-Ala):undecaprenyl-phosphate phospho-N-acetylmuramoyl-pentapeptide-transferase (MNXR59903_i), EC 2.7.8.13
   undecaprenyldiphosphonato-N-acetylmuramoyl-L-alanyl-D-gamma-glutamyl-L-lysyl-D-alanyl-D-alanine + UMP(2-) <-> UDP-N-acetyl-alpha-D-muramoyl-L-alanyl-gamma-D-glutamyl-L-lysyl-D-alanyl-D-alanine + ditrans,octacis-undecaprenyl phosphate  (intracellular)
   Genes: YPDSF_3090

11. UDP-N-acetylmuramoyl-L-alanyl-gamma-D-glutamyl-meso-2,6-diaminopimeloyl-D-alanyl-D-alanine:undecaprenyl-phosphate phospho-N-acetylmuramoyl-pentapeptide-transferase (MNXR36199_i), EC 2.7.8.13
   UDP-N-acetylmuramoyl-L-alanyl-D-glutamyl-6-carboxy-L-lysyl-D-alanyl-D-alanine + ditrans,octacis-undecaprenyl phosphate <-> N-acetylmuramoyl-L-alanyl-D-glutamyl-meso-2,6-diaminopimelyl-D-alanyl-D-alanine-diphosphoundecaprenol + UMP(2-)  (intracellular)
   Genes: YPDSF_3090

12. UDP-N-acetyl-D-glucosamine:undecaprenyl-diphospho-N-acetylmuramoyl-L-alanyl-gamma-D-glutamyl-meso-2,6-diaminopimeloyl-D-alanyl-D-alanine 4-beta-N-acetylglucosaminlytransferase (MNXR55985_i), EC 2.4.1.227
   H(+) + N-acetylmuramoyl-L-alanyl-D-glutamyl-meso-2,6-diaminopimelyl-D-alanyl-D-alanine-diphosphoundecaprenyl-N-acetylglucosamine + UDP <-> N-acetylmuramoyl-L-alanyl-D-glutamyl-meso-2,6-diaminopimelyl-D-alanyl-D-alanine-diphosphoundecaprenol + UDP-N-acetyl-alpha-D-glucosamine(2-)  (intracellular)
   Genes: YPDSF_3087

13. Phosphoenolpyruvate:UDP-N-acetyl-D-glucosamine 1-carboxyvinyl-transferase (MNXR55980_i), EC 2.5.1.7
   UDP-N-acetyl-alpha-D-glucosamine(2-) + phosphoenolpyruvate <-> UDP-N-acetyl-3-O-(1-carboxylatovinyl)-alpha-D-glucosamine + phosphate  (intracellular)
   Genes: YPDSF_0328

14. UDP-N-acetyl-D-glucosamine:N-acetyl-alpha-D-muramyl(oyl-L-Ala-gamma-D-Glu-L-Lys-D-Ala-D-Ala)-diphosphoundecaprenol 4-beta-N-acetylglucosaminlytransferase (MNXR55984_i), EC 2.4.1.227
   H(+) + undecaprenyldiphosphonato-N-acetyl-(N-acetylglucosaminyl)muramoyl-L-alanyl-gamma-D-glutamyl-L-lysyl-D-alanyl-D-alanine + UDP <-> undecaprenyldiphosphonato-N-acetylmuramoyl-L-alanyl-D-gamma-glutamyl-L-lysyl-D-alanyl-D-alanine + UDP-N-acetyl-alpha-D-glucosamine(2-)  (intracellular)
   Genes: YPDSF_3087

Genes: YPDSF_3091, YPDSF_3092, YPDSF_3086, YPDSF_3089, YPDSF_3085, YPDSF_0328, YPDSF_3381, YPDSF_0433, YPDSF_2372, YPDSF_3087, YPDSF_3090